SRR9274882.asm1 (Gibbons-Lab/2021_microbiome_course_data): Cell Envelope Biosynthesis
Organism: an organism or community that the file does not name
46 reactions and 25 genes.
The model file names no subsystems; reactions are grouped by the subsystem or pathway that their identifiers have in BiGG, VMH, KEGG or MetaCyc, so a group may be only a fragment of its pathway.

1. D-alanine-D-alanine ligase (reversible), EC 6.3.2.4
   2 D-Alanine + ATP <-> ADP + D-Alanyl-D-alanine + H+ + Phosphate  (cytosol)
   Genes: k141_93_36

2. UDP-N-acetylmuramoyl-L-alanyl-D-glutamyl-meso-2,6-diaminopimeloyl-D-alanyl-D-alanine synthetase, EC 6.3.2.10
   D-Alanyl-D-alanine + ATP + UDP-N-acetylmuramoyl-L-alanyl-D-gamma-glutamyl-meso-2,6-diaminopimelate -> ADP + H+ + Phosphate + UDP-N-acetylmuramoyl-L-alanyl-D-glutamyl-meso-2,6-diaminopimeloyl-D-alanyl-D-alanine  (cytosol)
   Genes: k141_44_214

3. Phospho-N-acetylmuramoyl-pentapeptide-transferase (meso-2,6-diaminopimelate), EC 2.7.8.13
   Undecaprenyl phosphate + UDP-N-acetylmuramoyl-L-alanyl-D-glutamyl-meso-2,6-diaminopimeloyl-D-alanyl-D-alanine -> Undecaprenyl-diphospho-N-acetylmuramoyl-L-alanyl-D-glutamyl-meso-2,6-diaminopimeloyl-D-alanyl-D-alanine + UMP  (cytosol)
   Genes: k141_44_213

4. UDP-N-acetylglucosamine-N-acetylmuramyl-(pentapeptide)pyrophosphoryl-undecaprenol N-acetylglucosamine transferase, EC 2.4.1.227
   UDP-N-acetyl-D-glucosamine + Undecaprenyl-diphospho-N-acetylmuramoyl-L-alanyl-D-glutamyl-meso-2,6-diaminopimeloyl-D-alanyl-D-alanine -> H+ + Undecaprenyl-diphospho-N-acetylmuramoyl-(N-acetylglucosamine)-L-ala-D-glu-meso-2,6-diaminopimeloyl-D-ala-D-ala + UDP  (cytosol)
   Genes: k141_44_210

5. Fatty-acid-CoA thioesterase (decanoate), EC 3.1.2.2
   Decanoyl-CoA (n-C10:0CoA) + H2O -> CoA + Decanoate (n-C10:0) + H+  (cytosol)
   Genes: k141_104_146

6. Fatty-acid-CoA thioesterase (octanoate)
   H2O + Octanoyl-CoA (n-C8:0CoA) -> CoA + H+ + Octanoate (n-C8:0)  (cytosol)
   Genes: k141_104_146

7. Acyl-[acyl-carrier-protein] synthetase  (n-C8:0), EC 6.2.1.
   Acyl carrier protein + ATP + Octanoate (n-C8:0) -> AMP + Octanoyl-ACP (n-C8:0ACP) + Diphosphate  (cytosol)
   Genes: k141_20_21

8. Fatty-acyl-ACP hydrolase, EC 3.1.2.21
   H2O + Octanoyl-ACP (n-C8:0ACP) -> Acyl carrier protein + H+ + Octanoate (n-C8:0)  (cytosol)

9. Acyl-[acyl-carrier-protein] synthetase  (n-C14:1), EC 6.2.1.20
   Acyl carrier protein + ATP + Tetradecenoate (n-C14:1) -> AMP + Diphosphate + Cis-tetradec-7-enoyl-[acyl-carrier protein] (n-C14:1)  (cytosol)
   Genes: k141_20_21

10. Fatty-acyl-ACP hydrolase, EC 3.1.2.14
   H2O + Cis-tetradec-7-enoyl-[acyl-carrier protein] (n-C14:1) -> Acyl carrier protein + H+ + Tetradecenoate (n-C14:1)  (cytosol)
   Genes: k141_93_107

11. Acyl-[acyl-carrier-protein] synthetase  (n-C16:1)
   Acyl carrier protein + ATP + Hexadecenoate (n-C16:1) -> AMP + Cis-hexadec-9-enoyl-[acyl-carrier protein] (n-C16:1) + Diphosphate  (cytosol)
   Genes: k141_20_21

12. Fatty-acyl-ACP hydrolase, EC 3.1.2.14
   H2O + Cis-hexadec-9-enoyl-[acyl-carrier protein] (n-C16:1) -> Acyl carrier protein + H+ + Hexadecenoate (n-C16:1)  (cytosol)
   Genes: k141_93_107

13. Acyl-[acyl-carrier-protein] synthetase  (n-C12:0), EC 6.2.1.
   Acyl carrier protein + ATP + Dodecanoate (n-C12:0) -> AMP + Dodecanoyl-ACP (n-C12:0ACP) + Diphosphate  (cytosol)
   Genes: k141_20_21

14. Fatty-acyl-ACP hydrolase, EC 3.1.2.21
   Dodecanoyl-ACP (n-C12:0ACP) + H2O -> Acyl carrier protein + Dodecanoate (n-C12:0) + H+  (cytosol)
   Genes: k141_93_107

15. Fatty-acid-CoA ligase (dodecanoate transport via vectoral Co-A coupling)
   ATP [cytosol] + CoA [cytosol] + Dodecanoate (n-C12:0) [periplasm] + H+ [periplasm] -> AMP [cytosol] + Dodecanoyl-CoA (n-C12:0CoA) [cytosol] + H+ [cytosol] + Diphosphate [cytosol]
   Genes: k141_42_38 or k141_42_90

16. Fatty-acid-CoA thioesterase (dodecanoate), EC 3.1.2.2
   Dodecanoyl-CoA (n-C12:0CoA) + H2O -> CoA + Dodecanoate (n-C12:0) + H+  (cytosol)
   Genes: k141_104_146

17. Fatty-acid-CoA ligase (tetradecanoate transport via vectoral Co-A coupling)
   ATP [cytosol] + CoA [cytosol] + H+ [periplasm] + Tetradecanoate (n-C14:0) [periplasm] -> AMP [cytosol] + H+ [cytosol] + Diphosphate [cytosol] + Tetradecanoyl-CoA (n-C14:0CoA) [cytosol]
   Genes: k141_42_38 or k141_42_90

18. Fatty-acid-CoA thioesterase (tetradecanoate), EC 3.1.2.2
   H2O + Tetradecanoyl-CoA (n-C14:0CoA) -> CoA + H+ + Tetradecanoate (n-C14:0)  (cytosol)
   Genes: k141_104_146

19. Fatty-acid-CoA ligase (tetradecenoate transport via vectoral Co-A coupling)
   ATP [cytosol] + CoA [cytosol] + H+ [periplasm] + Tetradecenoate (n-C14:1) [periplasm] -> AMP [cytosol] + H+ [cytosol] + Diphosphate [cytosol] + Tetradecenoyl-CoA (n-C14:1CoA) [cytosol]
   Genes: k141_42_38 or k141_42_90

20. Fatty-acid-CoA thioesterase (tetradecenoate)
   H2O + Tetradecenoyl-CoA (n-C14:1CoA) -> CoA + H+ + Tetradecenoate (n-C14:1)  (cytosol)
   Genes: k141_104_146

21. Fatty-acid-CoA ligase (hexadecanoate transport via vectoral Co-A coupling)
   ATP [cytosol] + CoA [cytosol] + H+ [periplasm] + Hexadecanoate (n-C16:0) [periplasm] -> AMP [cytosol] + H+ [cytosol] + Palmitoyl-CoA (n-C16:0CoA) [cytosol] + Diphosphate [cytosol]
   Genes: k141_42_38 or k141_42_90

22. Fatty-acid-CoA thioesterase (hexadecanoate), EC 3.1.2.2, 3.1.2.22
   H2O + Palmitoyl-CoA (n-C16:0CoA) -> CoA + H+ + Hexadecanoate (n-C16:0)  (cytosol)
   Genes: k141_104_146

23. Fatty-acid-CoA ligase (hexadecenoate transport via vectoral Co-A coupling)
   ATP [cytosol] + CoA [cytosol] + H+ [periplasm] + Hexadecenoate (n-C16:1) [periplasm] -> AMP [cytosol] + H+ [cytosol] + Hexadecenoyl-CoA (n-C16:1CoA) [cytosol] + Diphosphate [cytosol]
   Genes: k141_42_38 or k141_42_90

24. Fatty-acid-CoA thioesterase (hexadecenoate)
   H2O + Hexadecenoyl-CoA (n-C16:1CoA) -> CoA + H+ + Hexadecenoate (n-C16:1)  (cytosol)
   Genes: k141_104_146

25. Fatty-acid-CoA ligase (octadecanoate transport via vectoral Co-A coupling)
   ATP [cytosol] + CoA [cytosol] + H+ [periplasm] + Octadecanoate (n-C18:0) [periplasm] -> AMP [cytosol] + H+ [cytosol] + Diphosphate [cytosol] + Stearoyl-CoA (n-C18:0CoA) [cytosol]
   Genes: k141_42_38 or k141_42_90

26. Fatty-acid-CoA thioesterase (octadecanoate), EC 3.1.2.2
   H2O + Stearoyl-CoA (n-C18:0CoA) -> CoA + H+ + Octadecanoate (n-C18:0)  (cytosol)
   Genes: k141_104_146

27. Fatty-acid-CoA ligase (octadecenoate transport via vectoral Co-A coupling)
   ATP [cytosol] + CoA [cytosol] + H+ [periplasm] + Octadecenoate (n-C18:1) [periplasm] -> AMP [cytosol] + H+ [cytosol] + Octadecenoyl-CoA (n-C18:1CoA) [cytosol] + Diphosphate [cytosol]
   Genes: k141_42_38 or k141_42_90

28. Fatty-acid-CoA thioesterase (octadecenoate)
   H2O + Octadecenoyl-CoA (n-C18:1CoA) -> CoA + H+ + Octadecenoate (n-C18:1)  (cytosol)
   Genes: k141_104_146

29. Fatty-acid-CoA ligase (hexanoate transport via vectoral Co-A coupling)
   ATP [cytosol] + CoA [cytosol] + H+ [periplasm] + Hexanoate (n-C6:0) [periplasm] -> AMP [cytosol] + H+ [cytosol] + Hexanoyl-CoA (n-C6:0CoA) [cytosol] + Diphosphate [cytosol]
   Genes: k141_42_38 or k141_42_90

30. Fatty-acid-CoA thioesterase (hexanoate)
   H2O + Hexanoyl-CoA (n-C6:0CoA) -> CoA + H+ + Hexanoate (n-C6:0)  (cytosol)
   Genes: k141_104_146

31. Glucosamine-1-phosphate N-acetyltransferase, EC 2.3.1.157, 2.3.1.4
   Acetyl-CoA + D-Glucosamine 1-phosphate -> N-Acetyl-D-glucosamine 1-phosphate + CoA + H+  (cytosol)
   Genes: k141_83_65

32. UDP-N-acetylglucosamine diphosphorylase, EC 2.7.7.23
   N-Acetyl-D-glucosamine 1-phosphate + H+ + UTP -> Diphosphate + UDP-N-acetyl-D-glucosamine  (cytosol)
   Genes: k141_83_65

33. UDP-N-acetylglucosamine 1-carboxyvinyltransferase, EC 2.5.1.7
   Phosphoenolpyruvate + UDP-N-acetyl-D-glucosamine -> Phosphate + UDP-N-acetyl-3-O-(1-carboxyvinyl)-D-glucosamine  (cytosol)
   Genes: k141_93_33

34. UDP-N-acetylenolpyruvoylglucosamine reductase, EC 1.3.1.98
   H+ + NADPH + UDP-N-acetyl-3-O-(1-carboxyvinyl)-D-glucosamine -> NADP+ + UDP-N-acetylmuramate  (cytosol)
   Genes: k141_93_147

35. UDP-N-acetylmuramoyl-L-alanine synthetase, EC 6.3.2.8
   L-Alanine + ATP + UDP-N-acetylmuramate -> ADP + H+ + Phosphate + UDP-N-acetylmuramoyl-L-alanine  (cytosol)
   Genes: k141_40_135 or k141_44_209

36. UDP-N-acetylmuramoyl-L-alanyl-D-glutamate synthetase, EC 6.3.2.9
   ATP + D-Glutamate + UDP-N-acetylmuramoyl-L-alanine -> ADP + H+ + Phosphate + UDP-N-acetylmuramoyl-L-alanyl-D-glutamate  (cytosol)
   Genes: k141_44_195 or k141_44_212

37. UDP-N-acetylmuramoyl-L-alanyl-D-glutamyl-meso-2,6-diaminopimelate synthetase, EC 6.3.2.13
   Meso-2,6-Diaminoheptanedioate + ATP + UDP-N-acetylmuramoyl-L-alanyl-D-glutamate -> ADP + H+ + Phosphate + UDP-N-acetylmuramoyl-L-alanyl-D-gamma-glutamyl-meso-2,6-diaminopimelate  (cytosol)
   Genes: k141_44_195 or k141_44_212 or k141_44_214

38. UTP-glucose-1-phosphate uridylyltransferase (irreversible), EC 2.7.7.64, 2.7.7.9
   D-Glucose 1-phosphate + H+ + UTP -> Diphosphate + UDPglucose  (cytosol)
   Genes: k141_64_36 or k141_83_5

39. Glutamine-fructose-6-phosphate transaminase, EC 2.6.1.16
   D-Fructose 6-phosphate + L-Glutamine -> D-Glucosamine 6-phosphate + L-Glutamate  (cytosol)
   Genes: k141_104_80

40. Phosphoglucosamine mutase, EC 5.4.2.10
   D-Glucosamine 1-phosphate <-> D-Glucosamine 6-phosphate  (cytosol)
   Genes: k141_47_34

41. Glutamate racemase, EC 5.1.1.3
   D-Glutamate <-> L-Glutamate  (cytosol)
   Genes: k141_44_318

42. Myo-inositol 1-phosphatase, EC 3.1.3.25
   H2O + 1D-myo-Inositol 1-phosphate -> Myo-Inositol + Phosphate  (cytosol)
   Genes: k141_104_7

43. Undecaprenyl-diphosphatase
   H2O + Undecaprenyl diphosphate -> H+ + Phosphate + Undecaprenyl phosphate  (cytosol)
   Genes: k141_83_17 or k141_97_39

44. Undecaprenyl-diphosphatase (periplasm)
   H2O + Undecaprenyl diphosphate -> H+ + Phosphate + Undecaprenyl phosphate  (extracellular space)
   Genes: k141_83_17

45. GDP-mannose phyrophosphatase, EC 3.6.1.-, 3.6.1.21
   GDP-D-mannose + H2O -> GMP + 2 H+ + D-Mannose 1-phosphate  (cytosol)

46. Mannose-1-phosphate guanylyltransferase (GDP), EC 2.7.7.22
   GDP + H+ + D-Mannose 1-phosphate -> GDP-D-mannose + Phosphate  (cytosol)
   Genes: k141_42_98

Genes: k141_20_21, k141_93_36, k141_93_107, k141_104_146, k141_42_38, k141_42_90, k141_83_65, k141_64_36, k141_83_5, k141_104_80, k141_44_318, k141_42_98, k141_104_7, k141_44_213, k141_47_34, k141_44_195, k141_44_212, k141_44_214, k141_93_33, k141_44_210, k141_40_135, k141_44_209, k141_93_147, k141_83_17, k141_97_39